Paracoccus_denitrificans_strain_DSM_413_SEED_model (Riemer1818/cattlelyst_models_2021): Galactose metabolism
Organism: Paracoccus denitrificans
6 reactions and 11 genes.
The model file names no subsystems; reactions are grouped by the subsystem or pathway that their identifiers have in BiGG, VMH, KEGG or MetaCyc, so a group may be only a fragment of its pathway.

reaction | equation | compartment | EC | gene rule | PMID
rxn02095_c0: Galactitol:NAD+ 2-oxidoreductase | NAD + Dulcose <-> NADH + H+ + D-Tagatose | cytosol_0 | 1.1.1.16 | fig|266.10.peg.4676 | -
rxn02314_c0: ATP:D-tagatose-6-phosphate 1-phosphotransferase | ATP + D-Tagatose 6-phosphate <-> ADP + H+ + D-Tagatose 1,6-biphosphate | cytosol_0 | 2.7.1.11, 2.7.1.144, 2.7.1.56 | fig|266.10.peg.838 and unknown gene | -
rxn00214_c0: UDPglucose 4-epimerase | UDP-glucose <-> UDP-galactose | cytosol_0 | 5.1.3.2 | fig|266.10.peg.3394 or fig|266.10.peg.5075 or fig|266.10.peg.30 | -
rxn00358_c0: UDP-D-galactopyranose furanomutase | UDP-galactose <-> UDP-D-galacto-1,4-furanose | cytosol_0 | 5.4.99.9 | fig|266.10.peg.704 | -
rxn02429_c0: ATP:2-dehydro-3-deoxy-galactonokinase | ATP + 2-Dehydro-3-deoxy-D-galactonate <-> ADP + H+ + 2-Dehydro-3-deoxy-D-galactonate 6-phosphate | cytosol_0 | 2.7.1.178, 2.7.1.58 | fig|266.10.peg.2510 or fig|266.10.peg.3299 | -
rxn00783_c0: 2 dehydro 3 deoxy D galactonate 6 phosphate D glyceraldehyde 3 phosphate lyase pyruvate forming | 2-Dehydro-3-deoxy-D-galactonate 6-phosphate <-> Pyruvate + Glyceraldehyde3-phosphate | cytosol_0 | 4.1.2.21, 4.1.2.55 | (fig|266.10.peg.2511 or fig|266.10.peg.3300) or fig|266.10.peg.1198 | -